acetylene degradation in an organism or community that the file does not name
Subsystem of output_orthofinder_from_IAI1 (PaulineGHG/aucomana), a genome-scale metabolic model of an organism or community that the file does not name. It holds 4 reactions and 13 genes.

1. phosphoribosylglycinamide formyltransferase 2
   ATP + acetate <-> ADP + acetyl phosphate  (cytosol)
   Genes: (CP000802_1_3302) or (CP000802_1_1935) or (CP000802_1_2435)

2. phosphate acetyltransferase
   phosphate + acetyl-CoA <-> acetyl phosphate + CoA  (cytosol)
   Genes: (CP000802_1_2436) or (CP000802_1_2581) or (CP000802_1_2576)

3. alcohol dehydrogenase, 1-propanol preferring
   ethanol + NAD+ <-> acetaldehyde + NADH + H+  (cytosol)
   Genes: (CP000802_1_3797) or (CP000802_1_2571) or (CP000802_1_0421) or (CP000802_1_1343) or (CP000802_1_1556)

4. putative aldehyde dehydrogenase, ethanolamine utilization protein
   acetaldehyde + CoA + NAD+ <-> acetyl-CoA + NADH + H+  (cytosol)
   Genes: (CP000802_1_2573) or (CP000802_1_1343) or (CP000802_1_0415)